AGORA2 Escherichia coli UMNK88: Transport, periplasmatic (part 1 of 6)
Organism: Escherichia coli UMNK88
1154 reactions.

1. 1,5-Diaminopentane diffusion extracellular to periplasm
   1,5-Diaminopentane [extracellular space] <=> 1,5-Diaminopentane [periplasm]

2. Lysine/Cadaverine antiporter, periplasmatic
   1,5-Diaminopentane [cytosol] + proton [periplasm] + L-lysine [periplasm] <=> 1,5-Diaminopentane [periplasm] + proton [cytosol] + L-lysine [cytosol]

3. L-lysine reversible transport via proton symport, periplasmatic
   proton [periplasm] + L-lysine [periplasm] <=> proton [cytosol] + L-lysine [cytosol]

4. L-lysine transport out via proton antiport (cytoplasm to extracellular), periplasmatic
   proton [periplasm] + L-lysine [cytosol] => proton [cytosol] + L-lysine [periplasm]

5. L-lysine diffusion extracellular to periplasm
   L-lysine [extracellular space] <=> L-lysine [periplasm]

6. 1,5-Diaminopentane (cadaverine) export, periplasmatic
   1,5-Diaminopentane [cytosol] => 1,5-Diaminopentane [periplasm]

7. 1-hydroxy S-ibuprofen-glucuronide diffusion extracellular to periplasm
   1-hydroxy S-ibuprofen-glucuronide [extracellular space] <=> 1-hydroxy S-ibuprofen-glucuronide [periplasm]

8. Glucuronate transport in via proton symport (in),1-hydroxy S-ibuprofen-glucuronide, periplasmatic
   1-hydroxy S-ibuprofen-glucuronide [periplasm] + proton [periplasm] => 1-hydroxy S-ibuprofen-glucuronide [cytosol] + proton [cytosol]

9. beta-glucuronidase reaction product export,1-hydroxy S-ibuprofen, periplasmatic
   1-hydroxy S-ibuprofen [cytosol] => 1-hydroxy S-ibuprofen [periplasm]

10. 1-hydroxy S-ibuprofen diffusion extracellular to periplasm
   1-hydroxy S-ibuprofen [extracellular space] <=> 1-hydroxy S-ibuprofen [periplasm]

11. 1-OH-midazolam-glucuronide diffusion extracellular to periplasm
   1-OH-midazolam-glucuronide [extracellular space] <=> 1-OH-midazolam-glucuronide [periplasm]

12. Glucuronate transport in via proton symport 1-OH-midazolam-glucuronide, periplasmatic
   1-OH-midazolam-glucuronide [periplasm] + proton [periplasm] => 1-OH-midazolam-glucuronide [cytosol] + proton [cytosol]

13. beta-glucuronidase reaction product export 1-OH-midazolam, periplasmatic
   1-OH-midazolam [cytosol] => 1-OH-midazolam [periplasm]

14. 1-OH-midazolam diffusion extracellular to periplasm
   1-OH-midazolam [extracellular space] <=> 1-OH-midazolam [periplasm]

15. 2-Dehydro-3-deoxy-D-gluconate diffusion extracellular to periplasm
   2-Dehydro-3-deoxy-D-gluconate [extracellular space] <=> 2-Dehydro-3-deoxy-D-gluconate [periplasm]

16. 2-dehydro-3-deoxy-D-gluconate transport via proton symport, reversible, periplasmatic
   2-Dehydro-3-deoxy-D-gluconate [periplasm] + proton [periplasm] <=> 2-Dehydro-3-deoxy-D-gluconate [cytosol] + proton [cytosol]

17. 2-Demethylmenaquinone 8 diffusion extracellular to periplasm
   2-Demethylmenaquinone 8 [extracellular space] <=> 2-Demethylmenaquinone 8 [periplasm]

18. 2-Demethylmenaquinone 8 uptake via ABC transporter, periplasmatic
   2-Demethylmenaquinone 8 [periplasm] + ATP [cytosol] + Water [cytosol] => 2-Demethylmenaquinone 8 [cytosol] + ADP [cytosol] + proton [cytosol] + hydrogenphosphate [cytosol]

19. 2-hydroxy-atorvastatin-acyl-glucuronide diffusion extracellular to periplasm
   2-hydroxy-atorvastatin-acyl-glucuronide [extracellular space] <=> 2-hydroxy-atorvastatin-acyl-glucuronide [periplasm]

20. Glucuronate transport in via proton symport 2-hydroxy-atorvastatin-acyl-glucuronide, periplasmatic
   2-hydroxy-atorvastatin-acyl-glucuronide [periplasm] + proton [periplasm] => 2-hydroxy-atorvastatin-acyl-glucuronide [cytosol] + proton [cytosol]

21. beta-glucuronidase reaction product export 2-hydroxy-atorvastatin-acid / ortho-hydroxy-atorvastatin acid, periplasmatic
   2-hydroxy-atorvastatin-acid / ortho-hydroxy-atorvastatin acid [cytosol] => 2-hydroxy-atorvastatin-acid / ortho-hydroxy-atorvastatin acid [periplasm]

22. 2-hydroxy-atorvastatin-acid / ortho-hydroxy-atorvastatin acid diffusion extracellular to periplasm
   2-hydroxy-atorvastatin-acid / ortho-hydroxy-atorvastatin acid [extracellular space] <=> 2-hydroxy-atorvastatin-acid / ortho-hydroxy-atorvastatin acid [periplasm]

23. 2-hydroxy-atorvastatin-lactone-glucuronide diffusion extracellular to periplasm
   2-hydroxy-atorvastatin-lactone-glucuronide [extracellular space] <=> 2-hydroxy-atorvastatin-lactone-glucuronide [periplasm]

24. Glucuronate transport in via proton symport 2-hydroxy-atorvastatin-lactone-glucuronide, periplasmatic
   2-hydroxy-atorvastatin-lactone-glucuronide [periplasm] + proton [periplasm] => 2-hydroxy-atorvastatin-lactone-glucuronide [cytosol] + proton [cytosol]

25. beta-glucuronidase reaction product export 2-hydroxy-atorvastatin-lactone / ortho-hydroxy-atorvastatin lactone, periplasmatic
   2-hydroxy-atorvastatin-lactone / ortho-hydroxy-atorvastatin lactone [cytosol] => 2-hydroxy-atorvastatin-lactone / ortho-hydroxy-atorvastatin lactone [periplasm]

26. 2-hydroxy-atorvastatin-lactone / ortho-hydroxy-atorvastatin lactone diffusion extracellular to periplasm
   2-hydroxy-atorvastatin-lactone / ortho-hydroxy-atorvastatin lactone [extracellular space] <=> 2-hydroxy-atorvastatin-lactone / ortho-hydroxy-atorvastatin lactone [periplasm]

27. 2-hydroxy S-ibuprofen-glucuronide diffusion extracellular to periplasm
   2-hydroxy S-ibuprofen-glucuronide [extracellular space] <=> 2-hydroxy S-ibuprofen-glucuronide [periplasm]

28. Glucuronate transport in via proton symport (in),2-hydroxy S-ibuprofen-glucuronide, periplasmatic
   2-hydroxy S-ibuprofen-glucuronide [periplasm] + proton [periplasm] => 2-hydroxy S-ibuprofen-glucuronide [cytosol] + proton [cytosol]

29. beta-glucuronidase reaction product export,2-hydroxy-S-ibuprofen, periplasmatic
   2-hydroxy-S-ibuprofen [cytosol] => 2-hydroxy-S-ibuprofen [periplasm]

30. 2-hydroxy-S-ibuprofen diffusion extracellular to periplasm
   2-hydroxy-S-ibuprofen [extracellular space] <=> 2-hydroxy-S-ibuprofen [periplasm]

31. 2-Oxobutanoate diffusion extracellular to periplasm
   2-Oxobutanoate [extracellular space] <=> 2-Oxobutanoate [periplasm]

32. 2-Oxobutanoate transport via proton symport, reversible, periplasmatic
   2-Oxobutanoate [periplasm] + proton [periplasm] <=> 2-Oxobutanoate [cytosol] + proton [cytosol]

33. 2-Hydroxy Carbamazepine Glucuronide diffusion extracellular to periplasm
   2-Hydroxy Carbamazepine Glucuronide [extracellular space] <=> 2-Hydroxy Carbamazepine Glucuronide [periplasm]

34. Glucuronate transport in via proton symport 2-Hydroxy Carbamazepine Glucuronide, periplasmatic
   2-Hydroxy Carbamazepine Glucuronide [periplasm] + proton [periplasm] => 2-Hydroxy Carbamazepine Glucuronide [cytosol] + proton [cytosol]

35. beta-glucuronidase reaction product export 2-Hydroxycarbamazepine, periplasmatic
   2-Hydroxycarbamazepine [cytosol] => 2-Hydroxycarbamazepine [periplasm]

36. 2-Hydroxycarbamazepine diffusion extracellular to periplasm
   2-Hydroxycarbamazepine [extracellular space] <=> 2-Hydroxycarbamazepine [periplasm]

37. 2-Hydroxymetronidazole Glucuronide diffusion extracellular to periplasm
   2-Hydroxymetronidazole Glucuronide [extracellular space] <=> 2-Hydroxymetronidazole Glucuronide [periplasm]

38. Glucuronate transport in via proton symport 2-Hydroxymetronidazole Glucuronide, periplasmatic
   2-Hydroxymetronidazole Glucuronide [periplasm] + proton [periplasm] => 2-Hydroxymetronidazole Glucuronide [cytosol] + proton [cytosol]

39. beta-glucuronidase reaction product export 2-Hydroxymetronidazole, periplasmatic
   2-Hydroxymetronidazole [cytosol] => 2-Hydroxymetronidazole [periplasm]

40. 2-Hydroxymetronidazole diffusion extracellular to periplasm
   2-Hydroxymetronidazole [extracellular space] <=> 2-Hydroxymetronidazole [periplasm]

41. L-dopa diffusion extracellular to periplasm
   L-dopa [extracellular space] <=> L-dopa [periplasm]

42. L-Dopa/Dopamine antiport, periplasmatic
   L-dopa [periplasm] + Dopamine [cytosol] <=> L-dopa [cytosol] + Dopamine [periplasm]

43. Dopamine diffusion extracellular to periplasm
   Dopamine [extracellular space] <=> Dopamine [periplasm]

44. 3-hydroxy S-ibuprofen-glucuronide diffusion extracellular to periplasm
   3-hydroxy S-ibuprofen-glucuronide [extracellular space] <=> 3-hydroxy S-ibuprofen-glucuronide [periplasm]

45. Glucuronate transport in via proton symport (in),3-hydroxy S-ibuprofen-glucuronide, periplasmatic
   3-hydroxy S-ibuprofen-glucuronide [periplasm] + proton [periplasm] => 3-hydroxy S-ibuprofen-glucuronide [cytosol] + proton [cytosol]

46. beta-glucuronidase reaction product export,3-hydroxy S-ibuprofen, periplasmatic
   3-hydroxy S-ibuprofen [cytosol] => 3-hydroxy S-ibuprofen [periplasm]

47. 3-hydroxy S-ibuprofen diffusion extracellular to periplasm
   3-hydroxy S-ibuprofen [extracellular space] <=> 3-hydroxy S-ibuprofen [periplasm]

48. beta-glucuronidase reaction product export 3-methoxy-acetaminophen, periplasmatic
   3-methoxy-acetaminophen [cytosol] => 3-methoxy-acetaminophen [periplasm]

49. 3-methoxy-acetaminophen diffusion extracellular to periplasm
   3-methoxy-acetaminophen [extracellular space] <=> 3-methoxy-acetaminophen [periplasm]

50. 3-Hydroxy Carbamazepine Glucuronide diffusion extracellular to periplasm
   3-Hydroxy Carbamazepine Glucuronide [extracellular space] <=> 3-Hydroxy Carbamazepine Glucuronide [periplasm]

51. Glucuronate transport in via proton symport 3-Hydroxy Carbamazepine Glucuronide, periplasmatic
   3-Hydroxy Carbamazepine Glucuronide [periplasm] + proton [periplasm] => 3-Hydroxy Carbamazepine Glucuronide [cytosol] + proton [cytosol]

52. beta-glucuronidase reaction product export 3-Hydroxycarbamazepine, periplasmatic
   3-Hydroxycarbamazepine [cytosol] => 3-Hydroxycarbamazepine [periplasm]

53. 3-Hydroxycarbamazepine diffusion extracellular to periplasm
   3-Hydroxycarbamazepine [extracellular space] <=> 3-Hydroxycarbamazepine [periplasm]

54. 3-Hydroxydesloratadine Glucuronide diffusion extracellular to periplasm
   3-Hydroxydesloratadine Glucuronide [extracellular space] <=> 3-Hydroxydesloratadine Glucuronide [periplasm]

55. Glucuronate transport in via proton symport 3-Hydroxydesloratadine Glucuronide, periplasmatic
   3-Hydroxydesloratadine Glucuronide [periplasm] + proton [periplasm] => 3-Hydroxydesloratadine Glucuronide [cytosol] + proton [cytosol]

56. beta-glucuronidase reaction product export 3-Hydroxydesloratadine, periplasmatic
   3-Hydroxydesloratadine [cytosol] => 3-Hydroxydesloratadine [periplasm]

57. 3-Hydroxydesloratadine diffusion extracellular to periplasm
   3-Hydroxydesloratadine [extracellular space] <=> 3-Hydroxydesloratadine [periplasm]

58. 3-Hydroxy N-Desethylamiodarone Glucuronide (3-Hydroxy_MDEA_Glc) (M15) diffusion extracellular to periplasm
   3-Hydroxy N-Desethylamiodarone Glucuronide (3-Hydroxy_MDEA_Glc) (M15) [extracellular space] <=> 3-Hydroxy N-Desethylamiodarone Glucuronide (3-Hydroxy_MDEA_Glc) (M15) [periplasm]

59. Glucuronate transport in via proton symport 3-Hydroxy N-Desethylamiodarone Glucuronide (3-Hydroxy_MDEA_Glc) (M15), periplasmatic
   3-Hydroxy N-Desethylamiodarone Glucuronide (3-Hydroxy_MDEA_Glc) (M15) [periplasm] + proton [periplasm] => 3-Hydroxy N-Desethylamiodarone Glucuronide (3-Hydroxy_MDEA_Glc) (M15) [cytosol] + proton [cytosol]

60. beta-glucuronidase reaction product export 3-Hydroxy N-Desethylamiodarone (3-Hydroxy_MDEA) (M8), periplasmatic
   3-Hydroxy N-Desethylamiodarone (3-Hydroxy_MDEA) (M8) [cytosol] => 3-Hydroxy N-Desethylamiodarone (3-Hydroxy_MDEA) (M8) [periplasm]

61. 3-Hydroxy N-Desethylamiodarone (3-Hydroxy_MDEA) (M8) diffusion extracellular to periplasm
   3-Hydroxy N-Desethylamiodarone (3-Hydroxy_MDEA) (M8) [extracellular space] <=> 3-Hydroxy N-Desethylamiodarone (3-Hydroxy_MDEA) (M8) [periplasm]

62. 3-Hydroxymorphinan O-Glucuronide diffusion extracellular to periplasm
   3-Hydroxymorphinan O-Glucuronide [extracellular space] <=> 3-Hydroxymorphinan O-Glucuronide [periplasm]

63. Glucuronate transport in via proton symport 3-Hydroxymorphinan O-Glucuronide, periplasmatic
   3-Hydroxymorphinan O-Glucuronide [periplasm] + proton [periplasm] => 3-Hydroxymorphinan O-Glucuronide [cytosol] + proton [cytosol]

64. beta-glucuronidase reaction product export 3-Hydroxymorphinan, periplasmatic
   3-Hydroxymorphinan [cytosol] => 3-Hydroxymorphinan [periplasm]

65. 3-Hydroxymorphinan diffusion extracellular to periplasm
   3-Hydroxymorphinan [extracellular space] <=> 3-Hydroxymorphinan [periplasm]

66. 4-Aminobutanoate diffusion extracellular to periplasm
   4-Aminobutanoate [extracellular space] <=> 4-Aminobutanoate [periplasm]

67. 4-aminobutyrate reversible transport in via proton symport, irreversible, periplasmatic
   4-Aminobutanoate [periplasm] + proton [periplasm] => 4-Aminobutanoate [cytosol] + proton [cytosol]

68. 4-aminobutyrate/glutamate antiport, periplasmatic
   4-Aminobutanoate [cytosol] + L-glutamate [periplasm] <=> 4-Aminobutanoate [periplasm] + L-glutamate [cytosol]

69. 4-Aminobenzoate diffusion extracellular to periplasm
   4-Aminobenzoate [extracellular space] <=> 4-Aminobenzoate [periplasm]

70. 4-aminobenzoic acid transport via proton symport, periplasmatic
   4-Aminobenzoate [periplasm] + proton [periplasm] => 4-Aminobenzoate [cytosol] + proton [cytosol]

71. 4-Dehydroxytempol 1-O-Glucuronide diffusion extracellular to periplasm
   4-Dehydroxytempol 1-O-Glucuronide [extracellular space] <=> 4-Dehydroxytempol 1-O-Glucuronide [periplasm]

72. Glucuronate transport in via proton symport 4-Dehydroxytempol 1-O-Glucuronide, periplasmatic
   4-Dehydroxytempol 1-O-Glucuronide [periplasm] + proton [periplasm] => 4-Dehydroxytempol 1-O-Glucuronide [cytosol] + proton [cytosol]

73. beta-glucuronidase reaction product export 4-Dehydroxytempol, periplasmatic
   4-Dehydroxytempol [cytosol] => 4-Dehydroxytempol [periplasm]

74. 4-Dehydroxytempol diffusion extracellular to periplasm
   4-Dehydroxytempol [extracellular space] <=> 4-Dehydroxytempol [periplasm]

75. 4-OH-midazolam-glucuronide diffusion extracellular to periplasm
   4-OH-midazolam-glucuronide [extracellular space] <=> 4-OH-midazolam-glucuronide [periplasm]

76. Glucuronate transport in via proton symport 4-OH-midazolam-glucuronide, periplasmatic
   4-OH-midazolam-glucuronide [periplasm] + proton [periplasm] => 4-OH-midazolam-glucuronide [cytosol] + proton [cytosol]

77. beta-glucuronidase reaction product export 4-OH-midazolam, periplasmatic
   4-OH-midazolam [cytosol] => 4-OH-midazolam [periplasm]

78. 4-OH-midazolam diffusion extracellular to periplasm
   4-OH-midazolam [extracellular space] <=> 4-OH-midazolam [periplasm]

79. 4-Hydroxydiclofenac Glucuronide diffusion extracellular to periplasm
   4-Hydroxydiclofenac Glucuronide [extracellular space] <=> 4-Hydroxydiclofenac Glucuronide [periplasm]

80. Glucuronate transport in via proton symport 4-Hydroxydiclofenac Glucuronide, periplasmatic
   4-Hydroxydiclofenac Glucuronide [periplasm] + proton [periplasm] => 4-Hydroxydiclofenac Glucuronide [cytosol] + proton [cytosol]

81. beta-glucuronidase reaction product export 4-Hydroxydiclofenac, periplasmatic
   4-Hydroxydiclofenac [cytosol] => 4-Hydroxydiclofenac [periplasm]

82. 4-Hydroxydiclofenac diffusion extracellular to periplasm
   4-Hydroxydiclofenac [extracellular space] <=> 4-Hydroxydiclofenac [periplasm]

83. 4-Hydroxybenzyl Ketoprofen Glucuronide diffusion extracellular to periplasm
   4-Hydroxybenzyl Ketoprofen Glucuronide [extracellular space] <=> 4-Hydroxybenzyl Ketoprofen Glucuronide [periplasm]

84. Glucuronate transport in via proton symport 4-Hydroxybenzyl Ketoprofen Glucuronide, periplasmatic
   4-Hydroxybenzyl Ketoprofen Glucuronide [periplasm] + proton [periplasm] => 4-Hydroxybenzyl Ketoprofen Glucuronide [cytosol] + proton [cytosol]

85. beta-glucuronidase reaction product export 4-Hydroxybenzyl Ketoprofen, periplasmatic
   4-Hydroxybenzyl Ketoprofen [cytosol] => 4-Hydroxybenzyl Ketoprofen [periplasm]

86. 4-Hydroxybenzyl Ketoprofen diffusion extracellular to periplasm
   4-Hydroxybenzyl Ketoprofen [extracellular space] <=> 4-Hydroxybenzyl Ketoprofen [periplasm]

87. 4-Hydroxy Levamisole Glucuronide diffusion extracellular to periplasm
   4-Hydroxy Levamisole Glucuronide [extracellular space] <=> 4-Hydroxy Levamisole Glucuronide [periplasm]

88. Glucuronate transport in via proton symport 4-Hydroxy Levamisole Glucuronide, periplasmatic
   4-Hydroxy Levamisole Glucuronide [periplasm] + proton [periplasm] => 4-Hydroxy Levamisole Glucuronide [cytosol] + proton [cytosol]

89. beta-glucuronidase reaction product export 4-Hydroxy Levamisole (M1), periplasmatic
   4-Hydroxy Levamisole (M1) [cytosol] => 4-Hydroxy Levamisole (M1) [periplasm]

90. 4-Hydroxy Levamisole (M1) diffusion extracellular to periplasm
   4-Hydroxy Levamisole (M1) [extracellular space] <=> 4-Hydroxy Levamisole (M1) [periplasm]

91. 4-Hydroxymethamphetamine Glucuronide diffusion extracellular to periplasm
   4-Hydroxymethamphetamine Glucuronide [extracellular space] <=> 4-Hydroxymethamphetamine Glucuronide [periplasm]

92. Glucuronate transport in via proton symport 4-Hydroxymethamphetamine Glucuronide, periplasmatic
   4-Hydroxymethamphetamine Glucuronide [periplasm] + proton [periplasm] => 4-Hydroxymethamphetamine Glucuronide [cytosol] + proton [cytosol]

93. beta-glucuronidase reaction product export 4-Hydroxymethamphetamine, periplasmatic
   4-Hydroxymethamphetamine [cytosol] => 4-Hydroxymethamphetamine [periplasm]

94. 4-Hydroxymethamphetamine diffusion extracellular to periplasm
   4-Hydroxymethamphetamine [extracellular space] <=> 4-Hydroxymethamphetamine [periplasm]

95. 4-Hydroxypropranolol Glucuronide diffusion extracellular to periplasm
   4-Hydroxypropranolol Glucuronide [extracellular space] <=> 4-Hydroxypropranolol Glucuronide [periplasm]

96. Glucuronate transport in via proton symport 4-Hydroxypropranolol Glucuronide, periplasmatic
   4-Hydroxypropranolol Glucuronide [periplasm] + proton [periplasm] => 4-Hydroxypropranolol Glucuronide [cytosol] + proton [cytosol]

97. beta-glucuronidase reaction product export 4-Hydroxypropanolol, periplasmatic
   4-Hydroxypropanolol [cytosol] => 4-Hydroxypropanolol [periplasm]

98. 4-Hydroxypropanolol diffusion extracellular to periplasm
   4-Hydroxypropanolol [extracellular space] <=> 4-Hydroxypropanolol [periplasm]

99. 4-Hydroxy Triazolam Glucuronide diffusion extracellular to periplasm
   4-Hydroxy Triazolam Glucuronide [extracellular space] <=> 4-Hydroxy Triazolam Glucuronide [periplasm]

100. Glucuronate transport in via proton symport 4-Hydroxy Triazolam Glucuronide, periplasmatic
   4-Hydroxy Triazolam Glucuronide [periplasm] + proton [periplasm] => 4-Hydroxy Triazolam Glucuronide [cytosol] + proton [cytosol]

101. beta-glucuronidase reaction product export 4-Hydroxytriazolam, periplasmatic
   4-Hydroxytriazolam [cytosol] => 4-Hydroxytriazolam [periplasm]

102. 4-Hydroxytriazolam diffusion extracellular to periplasm
   4-Hydroxytriazolam [extracellular space] <=> 4-Hydroxytriazolam [periplasm]

103. 4-Hydroxyvoriconazole Glucuronide diffusion extracellular to periplasm
   4-Hydroxyvoriconazole Glucuronide [extracellular space] <=> 4-Hydroxyvoriconazole Glucuronide [periplasm]

104. Glucuronate transport in via proton symport 4-Hydroxyvoriconazole Glucuronide, periplasmatic
   4-Hydroxyvoriconazole Glucuronide [periplasm] + proton [periplasm] => 4-Hydroxyvoriconazole Glucuronide [cytosol] + proton [cytosol]

105. beta-glucuronidase reaction product export 4-Hydroxyvoriconazole, periplasmatic
   4-Hydroxyvoriconazole [cytosol] => 4-Hydroxyvoriconazole [periplasm]

106. 4-Hydroxyvoriconazole diffusion extracellular to periplasm
   4-Hydroxyvoriconazole [extracellular space] <=> 4-Hydroxyvoriconazole [periplasm]

107. 5-aminosalicylic acid (Mesalamine) diffusion extracellular to periplasm
   5-Aminosalicylic Acid (Mesalamine) [extracellular space] <=> 5-Aminosalicylic Acid (Mesalamine) [periplasm]

108. 5-aminosalicylic acid permease, periplasmatic
   5-Aminosalicylic Acid (Mesalamine) [periplasm] <=> 5-Aminosalicylic Acid (Mesalamine) [cytosol]

109. 5-Fluorouracil diffusion extracellular to periplasm
   5-Fluorouracil [extracellular space] <=> 5-Fluorouracil [periplasm]

110. 5-Fluorouracil transport via Faciliated Diffusion, periplasmatic
   5-Fluorouracil [periplasm] <=> 5-Fluorouracil [cytosol]

111. 5-Methylthioadenosine diffusion extracellular to periplasm
   5-Methylthioadenosine [extracellular space] <=> 5-Methylthioadenosine [periplasm]

112. Transport of 5-S-Methyl-5-Thioadenosine, periplasmatic
   5-Methylthioadenosine [periplasm] <=> 5-Methylthioadenosine [cytosol]

113. 5-Methyltetrahydrofolate diffusion extracellular to periplasm
   5-Methyltetrahydrofolate [extracellular space] <=> 5-Methyltetrahydrofolate [periplasm]

114. 5-hydroxy-fluvastatin-glucuronide diffusion extracellular to periplasm
   5-hydroxy-fluvastatin-glucuronide [extracellular space] <=> 5-hydroxy-fluvastatin-glucuronide [periplasm]

115. Glucuronate transport in via proton symport 5-hydroxy-fluvastatin-glucuronide, periplasmatic
   5-hydroxy-fluvastatin-glucuronide [periplasm] + proton [periplasm] => 5-hydroxy-fluvastatin-glucuronide [cytosol] + proton [cytosol]

116. beta-glucuronidase reaction product export 5-hydroxy-fluvastatin, periplasmatic
   5-hydroxy-fluvastatin [cytosol] => 5-hydroxy-fluvastatin [periplasm]

117. 5-hydroxy-fluvastatin diffusion extracellular to periplasm
   5-hydroxy-fluvastatin [extracellular space] <=> 5-hydroxy-fluvastatin [periplasm]

118. 5-Hydroxy-Sulfapyridine-O-Glucuronide diffusion extracellular to periplasm
   5-Hydroxy-Sulfapyridine-O-Glucuronide [extracellular space] <=> 5-Hydroxy-Sulfapyridine-O-Glucuronide [periplasm]

119. Glucuronate transport in via proton symport 5-Hydroxy-Sulfapyridine-O-Glucuronide, periplasmatic
   5-Hydroxy-Sulfapyridine-O-Glucuronide [periplasm] + proton [periplasm] => 5-Hydroxy-Sulfapyridine-O-Glucuronide [cytosol] + proton [cytosol]

120. beta-glucuronidase reaction product export 5-Hydroxy-Sulfapyridine, periplasmatic
   5-Hydroxy-Sulfapyridine [cytosol] => 5-Hydroxy-Sulfapyridine [periplasm]

121. 5-Hydroxy-Sulfapyridine diffusion extracellular to periplasm
   5-Hydroxy-Sulfapyridine [extracellular space] <=> 5-Hydroxy-Sulfapyridine [periplasm]

122. 6-beta-OH-gliclazide-glucuronide diffusion extracellular to periplasm
   6-beta-OH-gliclazide-glucuronide [extracellular space] <=> 6-beta-OH-gliclazide-glucuronide [periplasm]

123. Glucuronate transport in via proton symport 6-beta-OH-gliclazide-glucuronide, periplasmatic
   6-beta-OH-gliclazide-glucuronide [periplasm] + proton [periplasm] => 6-beta-OH-gliclazide-glucuronide [cytosol] + proton [cytosol]

124. beta-glucuronidase reaction product export 6-beta-OH-gliclazide, periplasmatic
   6-beta-OH-gliclazide [cytosol] => 6-beta-OH-gliclazide [periplasm]

125. 6-beta-OH-gliclazide diffusion extracellular to periplasm
   6-beta-OH-gliclazide [extracellular space] <=> 6-beta-OH-gliclazide [periplasm]

126. 6-hydroxy-fluvastatin-glucuronide diffusion extracellular to periplasm
   6-hydroxy-fluvastatin-glucuronide [extracellular space] <=> 6-hydroxy-fluvastatin-glucuronide [periplasm]

127. Glucuronate transport in via proton symport 6-hydroxy-fluvastatin-glucuronide, periplasmatic
   6-hydroxy-fluvastatin-glucuronide [periplasm] + proton [periplasm] => 6-hydroxy-fluvastatin-glucuronide [cytosol] + proton [cytosol]

128. beta-glucuronidase reaction product export 6-hydroxy-fluvastatin, periplasmatic
   6-hydroxy-fluvastatin [cytosol] => 6-hydroxy-fluvastatin [periplasm]

129. 6-hydroxy-fluvastatin diffusion extracellular to periplasm
   6-hydroxy-fluvastatin [extracellular space] <=> 6-hydroxy-fluvastatin [periplasm]

130. 7-Aminoclonazepam diffusion extracellular to periplasm
   7-Aminoclonazepam [extracellular space] <=> 7-Aminoclonazepam [periplasm]

131. 7-beta-OH-gliclazide-glucuronide diffusion extracellular to periplasm
   7-beta-OH-gliclazide-glucuronide [extracellular space] <=> 7-beta-OH-gliclazide-glucuronide [periplasm]

132. Glucuronate transport in via proton symport (in),7-beta-OH-gliclazide-glucuronide, periplasmatic
   7-beta-OH-gliclazide-glucuronide [periplasm] + proton [periplasm] => 7-beta-OH-gliclazide-glucuronide [cytosol] + proton [cytosol]

133. beta-glucuronidase reaction product export,7-beta-OH-gliclazide, periplasmatic
   7-beta-OH-gliclazide [cytosol] => 7-beta-OH-gliclazide [periplasm]

134. 7-beta-OH-gliclazide diffusion extracellular to periplasm
   7-beta-OH-gliclazide [extracellular space] <=> 7-beta-OH-gliclazide [periplasm]

135. 7-hydroxy-Efavirenz Glucuronide diffusion extracellular to periplasm
   7-hydroxy-Efavirenz Glucuronide [extracellular space] <=> 7-hydroxy-Efavirenz Glucuronide [periplasm]

136. Glucuronate transport in via proton symport 7-hydroxy-Efavirenz Glucuronide, periplasmatic
   7-hydroxy-Efavirenz Glucuronide [periplasm] + proton [periplasm] => 7-hydroxy-Efavirenz Glucuronide [cytosol] + proton [cytosol]

137. beta-glucuronidase reaction product export 7-hydroxy-Efavirenz, periplasmatic
   7-hydroxy-Efavirenz [cytosol] => 7-hydroxy-Efavirenz [periplasm]

138. 7-hydroxy-Efavirenz diffusion extracellular to periplasm
   7-hydroxy-Efavirenz [extracellular space] <=> 7-hydroxy-Efavirenz [periplasm]

139. 8,14-Dihydroxyefavirenz Glucuronide diffusion extracellular to periplasm
   8,14-Dihydroxyefavirenz Glucuronide [extracellular space] <=> 8,14-Dihydroxyefavirenz Glucuronide [periplasm]

140. Glucuronate transport in via proton symport 8 14-Dihydroxyefavirenz Glucuronide, periplasmatic
   8,14-Dihydroxyefavirenz Glucuronide [periplasm] + proton [periplasm] => 8,14-Dihydroxyefavirenz Glucuronide [cytosol] + proton [cytosol]

141. beta-glucuronidase reaction product export 8 14-Dihydroxyefavirenz, periplasmatic
   8,14-Dihydroxyefavirenz [cytosol] => 8,14-Dihydroxyefavirenz [periplasm]

142. 8,14-Dihydroxyefavirenz diffusion extracellular to periplasm
   8,14-Dihydroxyefavirenz [extracellular space] <=> 8,14-Dihydroxyefavirenz [periplasm]

143. 8-hydroxy-Efavirenz Glucuronide diffusion extracellular to periplasm
   8-hydroxy-Efavirenz Glucuronide [extracellular space] <=> 8-hydroxy-Efavirenz Glucuronide [periplasm]

144. Glucuronate transport in via proton symport 8-hydroxy-Efavirenz Glucuronide, periplasmatic
   8-hydroxy-Efavirenz Glucuronide [periplasm] + proton [periplasm] => 8-hydroxy-Efavirenz Glucuronide [cytosol] + proton [cytosol]

145. beta-glucuronidase reaction product export 8-hydroxy-Efavirenz, periplasmatic
   8-hydroxy-Efavirenz [cytosol] => 8-hydroxy-Efavirenz [periplasm]

146. 8-hydroxy-Efavirenz diffusion extracellular to periplasm
   8-hydroxy-Efavirenz [extracellular space] <=> 8-hydroxy-Efavirenz [periplasm]

147. N-Acetyl-5-Aminosalicylic Acid permease, periplasmatic
   N-Acetyl-5-Aminosalicylic Acid [cytosol] <=> N-Acetyl-5-Aminosalicylic Acid [periplasm]

148. N-Acetyl-5-Aminosalicylic Acid diffusion extracellular to periplasm
   N-Acetyl-5-Aminosalicylic Acid [extracellular space] <=> N-Acetyl-5-Aminosalicylic Acid [periplasm]

149. acetoacetate diffusion extracellular to periplasm
   Acetoacetate [extracellular space] <=> Acetoacetate [periplasm]

150. Acetoacetate Transport via Proton Symport, periplasmatic
   Acetoacetate [periplasm] + proton [periplasm] <=> Acetoacetate [cytosol] + proton [cytosol]

151. acetaldehyde diffusion extracellular to periplasm
   Acetaldehyde [extracellular space] <=> Acetaldehyde [periplasm]

152. Acetaldehyde Reversible Transport, periplasmatic
   Acetaldehyde [periplasm] <=> Acetaldehyde [cytosol]

153. N-acetyl-D-glucosamine diffusion extracellular to periplasm
   N-acetyl-D-glucosamine [extracellular space] <=> N-acetyl-D-glucosamine [periplasm]

154. N-Acetyl-D-glucosamine transport via PEP:Pyr PTS, periplasmatic
   N-acetyl-D-glucosamine [periplasm] + Phosphoenolpyruvate [cytosol] => N-acetyl-D-glucosamine 6-phosphate(2-) [cytosol] + Pyruvate [cytosol]

155. N-Acetylisoniazid permease, periplasmatic
   N-Acetylisoniazid [cytosol] <=> N-Acetylisoniazid [periplasm]

156. N-Acetylisoniazid diffusion extracellular to periplasm
   N-Acetylisoniazid [extracellular space] <=> N-Acetylisoniazid [periplasm]

157. Acetaminophen glucuronide diffusion extracellular to periplasm
   Acetaminophen glucuronide [extracellular space] <=> Acetaminophen glucuronide [periplasm]

158. Glucuronate transport in via proton symport Acetaminophen glucuronide, periplasmatic
   Acetaminophen glucuronide [periplasm] + proton [periplasm] => Acetaminophen glucuronide [cytosol] + proton [cytosol]

159. Acetaminophen Glucuronide diffusion extracellular to periplasm
   Acetaminophen Glucuronide [extracellular space] <=> Acetaminophen Glucuronide [periplasm]

160. Glucuronate transport in via proton symport Acetaminophen Glucuronide, periplasmatic
   Acetaminophen Glucuronide [periplasm] + proton [periplasm] => Acetaminophen Glucuronide [cytosol] + proton [cytosol]

161. beta-glucuronidase reaction product export Acetaminophen, periplasmatic
   acetaminophen/ paracetamol [cytosol] => acetaminophen/ paracetamol [periplasm]

162. acetaminophen/ paracetamol diffusion extracellular to periplasm
   acetaminophen/ paracetamol [extracellular space] <=> acetaminophen/ paracetamol [periplasm]

163. Acetyl 4-Aminobenzoylglycine Glucuronide diffusion extracellular to periplasm
   Acetyl 4-Aminobenzoylglycine Glucuronide [extracellular space] <=> Acetyl 4-Aminobenzoylglycine Glucuronide [periplasm]

164. Glucuronate transport in via proton symport Acetyl 4-Aminobenzoylglycine Glucuronide, periplasmatic
   Acetyl 4-Aminobenzoylglycine Glucuronide [periplasm] + proton [periplasm] => Acetyl 4-Aminobenzoylglycine Glucuronide [cytosol] + proton [cytosol]

165. beta-glucuronidase reaction product export Acetyl 4-Aminobenzoylglycine, periplasmatic
   Acetyl 4-Aminobenzoylglycine [cytosol] => Acetyl 4-Aminobenzoylglycine [periplasm]

166. Acetyl 4-Aminobenzoylglycine diffusion extracellular to periplasm
   Acetyl 4-Aminobenzoylglycine [extracellular space] <=> Acetyl 4-Aminobenzoylglycine [periplasm]

167. acetate diffusion extracellular to periplasm
   Acetate [extracellular space] <=> Acetate [periplasm]

168. acetate transporter, periplasmatic
   Acetate [periplasm] <=> Acetate [cytosol]

169. Adenosine diffusion extracellular to periplasm
   Adenosine [extracellular space] <=> Adenosine [periplasm]

170. Adenosine Transport Cnt3, periplasmatic
   Adenosine [periplasm] + proton [periplasm] <=> Adenosine [cytosol] + proton [cytosol]

171. Adenosylcobalamin diffusion extracellular to periplasm
   Adenosylcobalamin [extracellular space] <=> Adenosylcobalamin [periplasm]

172. Adenosylcobalamin transport via ABC system, periplasmatic
   Adenosylcobalamin [periplasm] + ATP [cytosol] + Water [cytosol] => Adenosylcobalamin [cytosol] + ADP [cytosol] + proton [cytosol] + hydrogenphosphate [cytosol]

173. Release of B12 by SIMPle Diffusion, periplasmatic
   Adenosylcobalamin [cytosol] => Adenosylcobalamin [periplasm]

174. 2-Oxoglutarate diffusion extracellular to periplasm
   2-Oxoglutarate [extracellular space] <=> 2-Oxoglutarate [periplasm]

175. 2-oxoglutarate reversible transport via symport, periplasmatic
   2-Oxoglutarate [periplasm] + proton [periplasm] <=> 2-Oxoglutarate [cytosol] + proton [cytosol]

176. L-alanyl-L-aspartate diffusion extracellular to periplasm
   L-alanyl-L-aspartate [extracellular space] <=> L-alanyl-L-aspartate [periplasm]

177. L-alanyl-L-aspartate transport via ABC system, periplasmatic
   L-alanyl-L-aspartate [periplasm] + ATP [cytosol] + Water [cytosol] => ADP [cytosol] + L-alanyl-L-aspartate [cytosol] + proton [cytosol] + hydrogenphosphate [cytosol]

178. L-alanyl-L-glutamine diffusion extracellular to periplasm
   L-alanyl-L-glutamine [extracellular space] <=> L-alanyl-L-glutamine [periplasm]

179. L-alanyl-L-glutamine transport via ABC system, periplasmatic
   L-alanyl-L-glutamine [periplasm] + ATP [cytosol] + Water [cytosol] => ADP [cytosol] + L-alanyl-L-glutamine [cytosol] + proton [cytosol] + hydrogenphosphate [cytosol]

180. L-alanyl-L-glutamate diffusion extracellular to periplasm
   L-alanyl-L-glutamate [extracellular space] <=> L-alanyl-L-glutamate [periplasm]